# Valine, leucine and isoleucine degradation - Vibrio anguillarum 775
KEGG pathway van00280
Organism: Vibrio anguillarum 775 (Prokaryotes > Bacteria > other Gammaproteobacteria > Vibrio)
Projected from a reference pathway through KEGG orthologs, so not all of it need apply to this organism.
Class: Metabolism > Amino acid metabolism

Reactions
- L-Leucine <=> 4-Methyl-2-oxopentanoate. L-Leucine + 2-Oxoglutarate <=> 4-Methyl-2-oxopentanoate + L-Glutamate (R01090, EC 2.6.1.42). Catalysed by branched-chain amino acid aminotransferase: VAA_00867.
- Enzyme N6-(dihydrolipoyl)lysine => Enzyme N6-(lipoyl)lysine. Enzyme N6-(dihydrolipoyl)lysine + NAD+ <=> Enzyme N6-(lipoyl)lysine + NADH + H+ (R07618, EC 1.8.1.4). Catalysed by dihydrolipoyl dehydrogenase: VAA_02624, VAA_00742.
- 2-Methylbut-2-enoyl-CoA => (2S,3S)-3-Hydroxy-2-methylbutanoyl-CoA. (2S,3S)-3-Hydroxy-2-methylbutanoyl-CoA <=> 2-Methylbut-2-enoyl-CoA + H2O (R04204, EC 4.2.1.17). Catalysed by 3-hydroxyacyl-CoA dehydrogenase / enoyl-CoA hydratase / 3-hydroxybutyryl-CoA epimerase: VAA_02360; 3-hydroxyacyl-CoA dehydrogenase / enoyl-CoA hydratase / 3-hydroxybutyryl-CoA epimerase / enoyl-CoA isomerase: VAA_00818.
- (2S,3S)-3-Hydroxy-2-methylbutanoyl-CoA <=> 2-Methylacetoacetyl-CoA. (2S,3S)-3-Hydroxy-2-methylbutanoyl-CoA + NAD+ <=> 2-Methylacetoacetyl-CoA + NADH + H+ (R04203, EC 1.1.1.35). Catalysed by 3-hydroxyacyl-CoA dehydrogenase / enoyl-CoA hydratase / 3-hydroxybutyryl-CoA epimerase: VAA_02360; 3-hydroxyacyl-CoA dehydrogenase / enoyl-CoA hydratase / 3-hydroxybutyryl-CoA epimerase / enoyl-CoA isomerase: VAA_00818.
- 2-Methylacetoacetyl-CoA => Propanoyl-CoA + Acetyl-CoA. Propanoyl-CoA + Acetyl-CoA <=> CoA + 2-Methylacetoacetyl-CoA (R00927, EC 2.3.1.16). Catalysed by acetyl-CoA acyltransferase: VAA_00819, VAA_02362.
- Acetyl-CoA <=> Acetoacetyl-CoA. 2 Acetyl-CoA <=> CoA + Acetoacetyl-CoA (R00238, EC 2.3.1.16). Catalysed by acetyl-CoA acyltransferase: VAA_00819, VAA_02362.
- 2-Methylprop-2-enoyl-CoA => (S)-3-Hydroxyisobutyryl-CoA. 2-Methylprop-2-enoyl-CoA + H2O <=> (S)-3-Hydroxyisobutyryl-CoA (R04224, EC 4.2.1.17). Catalysed by 3-hydroxyacyl-CoA dehydrogenase / enoyl-CoA hydratase / 3-hydroxybutyryl-CoA epimerase: VAA_02360; 3-hydroxyacyl-CoA dehydrogenase / enoyl-CoA hydratase / 3-hydroxybutyryl-CoA epimerase / enoyl-CoA isomerase: VAA_00818.
- (S)-3-Hydroxyisobutyrate <=> (S)-Methylmalonate semialdehyde. (S)-3-Hydroxyisobutyrate + NAD+ <=> (S)-Methylmalonate semialdehyde + NADH + H+ (R05066, EC 1.1.1.31). Catalysed by 3-hydroxyisobutyrate dehydrogenase: VAA_00239.
- 3-Methylcrotonyl-CoA <=> 3-Hydroxyisovaleryl-CoA. 3-Hydroxyisovaleryl-CoA <=> 3-Methylcrotonyl-CoA + H2O (R04137, EC 4.2.1.17). Catalysed by 3-hydroxyacyl-CoA dehydrogenase / enoyl-CoA hydratase / 3-hydroxybutyryl-CoA epimerase: VAA_02360; 3-hydroxyacyl-CoA dehydrogenase / enoyl-CoA hydratase / 3-hydroxybutyryl-CoA epimerase / enoyl-CoA isomerase: VAA_00818.
- Acetoacetate => Acetoacetyl-CoA. ATP + Acetoacetate + CoA <=> AMP + Diphosphate + Acetoacetyl-CoA (R01357, EC 6.2.1.16). Catalysed by acetoacetyl-CoA synthetase: VAA_02976.
- L-Valine <=> 3-Methyl-2-oxobutanoic acid. L-Valine + 2-Oxoglutarate <=> 3-Methyl-2-oxobutanoic acid + L-Glutamate (R01214, EC 2.6.1.42). Catalysed by branched-chain amino acid aminotransferase: VAA_00867.
- 2-Methyl-3-oxopropanoate => Propanoyl-CoA. 2-Methyl-3-oxopropanoate + CoA + NAD+ <=> Propanoyl-CoA + CO2 + NADH + H+ (R00922, EC 1.2.1.27). Catalysed by malonate-semialdehyde dehydrogenase (acetylating) / methylmalonate-semialdehyde dehydrogenase: VAA_1482.
- L-Isoleucine <=> (S)-3-Methyl-2-oxopentanoic acid. L-Isoleucine + 2-Oxoglutarate <=> (S)-3-Methyl-2-oxopentanoic acid + L-Glutamate (R02199, EC 2.6.1.42). Catalysed by branched-chain amino acid aminotransferase: VAA_00867.
